Cysteine and methionine metabolism in Saccharomyces cerevisiae S288C
Subsystem of The Consensus Genome-Scale Metabolic Model of Yeast (hongzhonglu/digital_cell_course), a genome-scale metabolic model of Saccharomyces cerevisiae S288C. It holds 20 reactions and 22 genes.

1. 5'-methylthioadenosine phosphorylase (r_0075), EC 2.4.2.28
   5'-S-methyl-5'-thioadenosine + phosphate -> adenine + S-methyl-5-thio-alpha-D-ribose 1-phosphate  (cytoplasm)
   Genes: MEU1
   Evidence: PMID 14506228
   KEGG R01402; MetaNetX MNXR101745

2. 5-methylthioribose-1-phosphate isomerase (r_0087)
   S-methyl-5-thio-alpha-D-ribose 1-phosphate <-> S-methyl-5-thio-D-ribulose 1-phosphate  (cytoplasm)
   Genes: MRI1
   Evidence: PMID 14506228
   KEGG R04420; MetaNetX MNXR101759

3. 5-methylthio-5-deoxy-D-ribulose 1-phosphate dehydratase (r_0086)
   S-methyl-5-thio-D-ribulose 1-phosphate -> 5-(methylsulfanyl)-2,3-dioxopentyl phosphate + H2O  (cytoplasm)
   Genes: MDE1
   Evidence: PMID 14506228
   KEGG R07392; MetaNetX MNXR125830
   Note: MetaNetX ID curated (PR #220)

4. 2,3-diketo-5-methylthio-1-phosphopentane degradation reaction (r_0013), EC 1.13.11.54, 3.1.3.77
   5-(methylsulfanyl)-2,3-dioxopentyl phosphate + 3 H2O -> 4-methylthio-2-oxobutanoate + formate + 6 H+ + phosphate  (cytoplasm)
   Genes: UTR4 and ADI1
   Evidence: PMID 14506228

5. 2-keto-4-methylthiobutyrate transamination (r_0026)
   4-methylthio-2-oxobutanoate + L-glutamate -> 2-oxoglutarate + L-methionine  (cytoplasm)
   Genes: BAT1 or BAT2 or ARO8 or ARO9
   Evidence: PMID 14506228
   KEGG R07396; MetaNetX MNXR95923

6. 2-aminobutanoate:2-oxoglutarate aminotransferase (r_4355), EC 2.6.1.42
   2-oxobutanoate + L-glutamate <-> 2-oxoglutarate + 2-aminobutanoate  (cytoplasm)
   KEGG R10991; MetaNetX MNXR103594
   Note: added after the Biolog update (PR #149); 2-aminobutanoate_N Source

7. methionine adenosyltransferase (r_0726), EC 2.5.1.6
   ATP + H2O + L-methionine -> diphosphate + phosphate + S-adenosyl-L-methionine  (cytoplasm)
   Genes: SAM2 or SAM1
   Evidence: PMID 194884
   KEGG R00177; MetaNetX MNXR101407

8. N-Acyl-Aliphatic-L-Amino Acid Amidohydrolase (r_4397), EC 3.5.1.14
   H2O + N(alpha)-acetyl-L-methionine <-> acetate + L-methionine  (cytoplasm)
   MetaNetX MNXR103709
   Note: added after the Biolog update (PR #149); N(alpha)-acetyl-L-methionine_S Source

9. adenosylhomocysteinase (r_0144), EC 3.3.1.1
   H2O + S-adenosyl-L-homocysteine -> adenosine + L-homocysteine  (cytoplasm)
   Genes: SAH1
   Evidence: PMID 15556636
   KEGG R00192; MetaNetX MNXR95492

10. 5-methyltetrahydropteroyltriglutamate-homocysteine S-methyltransferase (r_0085), EC 2.1.1.14
   5-methyltetrahydropteroyltri-L-glutamic acid + L-homocysteine -> L-methionine + tetrahydropteroyltri-L-glutamic acid  (cytoplasm)
   Genes: MET6
   Evidence: PMID 3542720
   KEGG R04405; MetaNetX MNXR101555

11. methionine synthase (r_0727), EC 2.1.1.14
   5-methyltetrahydrofolate + L-homocysteine -> L-methionine + THF  (cytoplasm)
   Genes: MET6
   Evidence: PMID 16083849
   KEGG R00946; MetaNetX MNXR101481
   Note: model.S(601,584) curated (PR #222)

12. Iron sulfur cluster assembly protein 2, mitochondrial (Iron sulfur cluster scaffold protein 2) (r_4325)
   S-sulfanyl-[L-cysteine desulfurase] + [disordered-form [Fe-S] cluster scaffold protein] -> S-sulfanyl-[cysteine desulfurase]-[disordered-form scaffold protein] complex  (mitochondrion)
   Genes: ISU2 or ISU1
   Note: added after new annotation (PR #142)

13. 3-Sulfino-L-alanine 4-carboxy-lyase (r_4374), EC 3.13.1.-
   H2O + 3-sulfino-L-alanine -> H+ + L-alanine + sulphite  (cytoplasm)
   KEGG R00863; MetaNetX MNXR123155
   Note: added after the Biolog update (PR #149); rhea:28278;3-sulfino-L-alanine_S Source | model.S(601,3735) curated (PR #222)

14. Amino-Acid N-Acetyltransferase (r_4380)
   CoA + H+ + N-acetyl-L-cysteine <-> acetyl-CoA + L-cysteine  (cytoplasm)
   MetaNetX MNXR103637
   Note: added after the Biolog update (PR #149); bigg:RE2223M;N-acetyl-L-cysteine_S Source

15. homoserine O-trans-acetylase (r_0549), EC 2.3.1.31
   acetyl-CoA + L-homoserine -> CoA + O-acetyl-L-homoserine  (cytoplasm)
   Genes: MET2
   Evidence: PMID 16232856
   KEGG R01776; MetaNetX MNXR100736

16. O-acetylhomoserine (thiol)-lyase (r_0813), EC 2.5.1.47, 2.5.1.49
   hydrogen sulfide + O-acetyl-L-homoserine -> acetate + L-homocysteine  (cytoplasm)
   Genes: MET17
   Evidence: PMID 15042590
   KEGG R01287; MetaNetX MNXR95631
   Note: model.S(601,655) curated (PR #222)

17. O-succinylhomoserine lyase (L-cysteine) (r_0815), EC 4.4.1.1
   L-cysteine + O-succinyl-L-homoserine <-> H+ + L-cystathionine + succinate  (cytoplasm)
   Genes: HSU1 or YML082W or CYS3
   Evidence: PMID 8511969
   KEGG R03260; MetaNetX MNXR104380

18. cystathionine b-lyase (r_0308), EC 4.4.1.8
   H2O + L-cystathionine -> ammonium + L-homocysteine + pyruvate  (cytoplasm)
   Genes: IRC7 or STR3
   Evidence: PMID 10922376
   KEGG R01286; MetaNetX MNXR96469

19. cystathionine g-lyase (r_0310), EC 4.4.1.1
   H2O + L-cystathionine -> 2-oxobutanoate + ammonium + L-cysteine  (cytoplasm)
   Genes: CYS3
   Evidence: PMID 1577698
   KEGG R01001; MetaNetX MNXR97012

20. L-cysteate bisulfite-lyase (deaminating) (r_4411), EC 4.4.1.25
   H2O + L-cysteate -> ammonium + H+ + pyruvate + sulphite  (cytoplasm)
   KEGG R07634; MetaNetX MNXR111236
   Note: added after the Biolog update (PR #149); rhea:13441;L-cysteate_S Source | model.S(601,3772) curated (PR #222)